One carbon pool by folate in Lactobacillus helveticus (strain H10)
Subsystem of Path2Models BMID000000142342, a genome-scale metabolic model of Lactobacillus helveticus (strain H10). It holds 23 reactions and 12 genes.
The model assigns no subsystems; reactions are grouped by the KEGG pathway of their KEGG reaction, so a group may be only a fragment of its pathway. Arrows are two-way because the pipeline did not curate directions.

- (6R)-5,10-methylenetetrahydrofolate + dUMP <=> dTMP + dihydrofolate(2-) in the intracellular. 5,10-Methylenetetrahydrofolate:dUMP C-methyltransferase (EC 2.1.1.45), encoded by LBHH_1217.
- H(+) + NADH(2-) + dihydrofolate(2-) <=> (6S)-5,6,7,8-tetrahydrofolate + NAD(+) in the intracellular. 5,6,7,8-tetrahydrofolate:NAD+ oxidoreductase (EC 1.5.1.3), encoded by LBHH_1216.
- H(+) + NADH(2-) + folate <=> dihydrofolate(2-) + NAD(+) in the intracellular. dihydrofolate:NAD+ oxidoreductase (EC 1.5.1.3), encoded by LBHH_1216.
- H(+) + dihydrofolate(2-) + NADPH <=> NADP(+) + (6S)-5,6,7,8-tetrahydrofolate in the intracellular. 5,6,7,8-tetrahydrofolate:NADP+ oxidoreductase (EC 1.5.1.3), encoded by LBHH_1216.
- H(+) + NADPH + folate <=> dihydrofolate(2-) + NADP(+) in the intracellular. dihydrofolate:NADP+ oxidoreductase (EC 1.5.1.3), encoded by LBHH_1216.
- H(+) + (6R)-5,10-methylenetetrahydrofolate + NADPH <=> 5-methyltetrahydrofolate(2-) + NADP(+) in the intracellular. 5-methyltetrahydrofolate:NADP+ oxidoreductase (EC 1.5.1.20, 1.7.99.5), encoded by LBHH_1889.
- H(+) + NADH(2-) + (6R)-5,10-methylenetetrahydrofolate <=> 5-methyltetrahydrofolate(2-) + NAD(+) in the intracellular. 5-methyltetrahydrofolate:NAD+ oxidoreductase (EC 1.5.1.20), encoded by LBHH_1889.
- L-methionine zwitterion + (6S)-5,6,7,8-tetrahydrofolate <=> homocysteine zwitterion + 5-methyltetrahydrofolate(2-) in the intracellular. 5-Methyltetrahydrofolate:L-homocysteine S-methyltransferase (EC 2.1.1.13, 2.1.1.14), encoded by LBHH_1888.
- 2 H(+) + 2 reduced ferredoxin + (6R)-5,10-methylenetetrahydrofolate <=> 2 oxidized ferredoxin + 5-methyltetrahydrofolate(2-) in the intracellular. 5-methyltetrahydrofolate:ferredoxin oxidoreductase (EC 1.5.7.1), encoded by LBHH_1889.
- 2 H(+) + 2 NADH(2-) + folate <=> (6S)-5,6,7,8-tetrahydrofolate + 2 NAD(+) in the intracellular. 5,6,7,8-tetrahydrofolate:NAD+ oxidoreductase (EC 1.5.1.3), encoded by LBHH_1216.
- (6R)-5,10-methylenetetrahydrofolate + NAD(+) <=> NADH(2-) + (6R)-5,10-methenyltetrahydrofolate in the intracellular. 5,10-methylenetetrahydrofolate:NAD+ oxidoreductase (EC 1.5.1.15, 1.5.1.5), encoded by LBHH_0750.
- H2O + N(1)-(5-phospho-D-ribosyl)glycinamide(1-) + (6R)-5,10-methenyltetrahydrofolate <=> 2 H(+) + N(2)-formyl-N(1)-(5-phospho-D-ribosyl)glycinamide(2-) + (6S)-5,6,7,8-tetrahydrofolate in the intracellular. R04326 (EC 2.1.2.2), encoded by LBHH_0541.
- H(+) + N(2)-formyl-N(1)-(5-phospho-D-ribosyl)glycinamide(2-) + (6S)-5,6,7,8-tetrahydrofolate <=> 10-formyltetrahydrofolate(2-) + N(1)-(5-phospho-D-ribosyl)glycinamide(1-) in the intracellular. 10-Formyltetrahydrofolate:5'-phosphoribosylglycinamide formyltransferase (EC 2.1.2.2), encoded by LBHH_0541 or LBHH_0533 or LBHH_0542 or LBHH_0899.
- 10-formyltetrahydrofolate(2-) + 5-amino-1-(5-phospho-D-ribosyl)imidazole-4-carboxamide(2-) <=> 5-formamido-1-(5-phospho-D-ribosyl)imidazole-4-carboxamide(2-) + (6S)-5,6,7,8-tetrahydrofolate in the intracellular. 10-Formyltetrahydrofolate:5'-phosphoribosyl-5-amino-4-imidazolecarboxamide formyltransferase (EC 2.1.2.3), encoded by LBHH_0542 or LBHH_0533 or LBHH_0541 or LBHH_0899.
- (6R)-5,10-methylenetetrahydrofolate + H2O + glycine <=> L-serine + (6S)-5,6,7,8-tetrahydrofolate in the intracellular. 5,10-Methylenetetrahydrofolate:glycine hydroxymethyltransferase (EC 2.1.2.1), encoded by LBHH_0240.
- (6S)-5,6,7,8-tetrahydrofolate + N-formylmethionyl-tRNA(fMet) <=> 10-formyltetrahydrofolate(2-) + Met-tRNA(Met) in the intracellular. 10-Formyltetrahydrofolate:L-methionyl-tRNA N-formyltransferase (EC 2.1.2.9), encoded by LBHH_0760.
- H2O + (6R)-5,10-methenyltetrahydrofolate <=> H(+) + 10-formyltetrahydrofolate(2-) in the intracellular. 5,10-Methenyltetrahydrofolate 5-hydrolase (decyclizing) (EC 3.5.4.9, 6.3.4.3), encoded by LBHH_0750.
- ATP + formate + (6S)-5,6,7,8-tetrahydrofolate <=> 10-formyltetrahydrofolate(2-) + ADP + phosphate in the intracellular. Formate:tetrahydrofolate ligase (ADP-forming) (EC 3.5.4.9, 6.3.4.3), encoded by LBHH_0533 or LBHH_0899 or LBHH_0541 or LBHH_0542.
- 2 H(+) + 2 NADPH + folate <=> 2 NADP(+) + (6S)-5,6,7,8-tetrahydrofolate in the intracellular. 5,6,7,8-tetrahydrofolate:NADP+ oxidoreductase (EC 1.5.1.3), encoded by LBHH_1216.
- (6R)-5,10-methylenetetrahydrofolate + NADP(+) <=> (6R)-5,10-methenyltetrahydrofolate + NADPH in the intracellular. 5,10-methylenetetrahydrofolate:NADP+ oxidoreductase (EC 1.5.1.5), encoded by LBHH_0750.
- H(+) + ATP + 5-Formyltetrahydrofolate <=> H(+) + (6R)-5,10-methenyltetrahydrofolate + ADP + phosphate in the intracellular. 5-Formyltetrahydrofolate cyclo-ligase (ADP-forming) (EC 6.3.3.2), encoded by LBHH_0605.
- D-alanine zwitterion + (6R)-5,10-methylenetetrahydrofolate + H2O <=> 2-methylserine zwitterion + (6S)-5,6,7,8-tetrahydrofolate in the intracellular. 5,10-Methylenetetrahydrofolate:D-alanine 2-hydroxymethyltransferase (EC 2.1.2.7), encoded by LBHH_0240.
- NH4(+) + dihydrolipoylprotein + (6R)-5,10-methylenetetrahydrofolate <=> (6S)-5,6,7,8-tetrahydrofolate + S(8)-aminomethyldihydrolipoylprotein in the intracellular. S-aminomethyldihydrolipoylprotein:(6S)-tetrahydrofolate aminomethyltransferase (ammonia-forming) (EC 2.1.2.10), encoded by LBHH_0240.

Genes: LBHH_0541, LBHH_0533, LBHH_0542, LBHH_0899, LBHH_1217, LBHH_0240, LBHH_1216, LBHH_1889, LBHH_0750, LBHH_0605, LBHH_0760, LBHH_1888